A KEGG organism pathway
Organism: Bacillus sp. LM 4-2 (Prokaryotes > Bacteria > Bacilli > Bacillus)
Derived from the reference map by orthology, which does not show that the pathway is active here.

Reaction sequence 1
1. Pyruvate + Thiamin diphosphate => 2-(alpha-Hydroxyethyl)thiamine diphosphate. Pyruvate + Thiamin diphosphate <=> 2-(alpha-Hydroxyethyl)thiamine diphosphate + CO2 (R00014, EC 1.2.4.1). Catalysed by pyruvate dehydrogenase E1 component subunit alpha: BsLM_1551; pyruvate dehydrogenase E1 component subunit beta: BsLM_1553, BsLM_1552.
2. 2-(alpha-Hydroxyethyl)thiamine diphosphate + Enzyme N6-(lipoyl)lysine <=> [Dihydrolipoyllysine-residue acetyltransferase] S-acetyldihydrolipoyllysine + Thiamin diphosphate (R03270, EC 1.2.4.1). Catalysed by pyruvate dehydrogenase E1 component subunit alpha: BsLM_1551; pyruvate dehydrogenase E1 component subunit beta: BsLM_1553, BsLM_1552.
3. [Dihydrolipoyllysine-residue acetyltransferase] S-acetyldihydrolipoyllysine => Acetyl-CoA + Enzyme N6-(dihydrolipoyl)lysine. Acetyl-CoA + Enzyme N6-(dihydrolipoyl)lysine <=> CoA + [Dihydrolipoyllysine-residue acetyltransferase] S-acetyldihydrolipoyllysine (R02569, EC 2.3.1.12). Catalysed by pyruvate dehydrogenase E2 component (dihydrolipoyllysine-residue acetyltransferase): BsLM_0844, BsLM_1554.
- Alternative to steps 1-3: Pyruvate => Acetyl-CoA. Pyruvate + CoA + NAD+ <=> Acetyl-CoA + CO2 + NADH + H+ (R00209, EC 1.2.1.104). Catalysed by pyruvate dehydrogenase E1 component subunit alpha: BsLM_1551; pyruvate dehydrogenase E1 component subunit beta: BsLM_1553, BsLM_1552; dihydrolipoyl dehydrogenase: BsLM_2360, BsLM_0845, BsLM_1555; pyruvate dehydrogenase E2 component (dihydrolipoyllysine-residue acetyltransferase): BsLM_0844, BsLM_1554.
4. Enzyme N6-(dihydrolipoyl)lysine <=> Enzyme N6-(lipoyl)lysine. Enzyme N6-(dihydrolipoyl)lysine + NAD+ <=> Enzyme N6-(lipoyl)lysine + NADH + H+ (R07618, EC 1.8.1.4). Catalysed by dihydrolipoyl dehydrogenase: BsLM_2360, BsLM_0845, BsLM_1555.

Reaction sequence 2
1. Glycine + Lipoylprotein <=> [Protein]-S8-aminomethyldihydrolipoyllysine + CO2 (R03425, EC 1.4.4.2). Catalysed by glycine cleavage system P protein (glycine dehydrogenase) subunit 1: BsLM_2412; glycine cleavage system P protein (glycine dehydrogenase) subunit 2: BsLM_2411.
2. [Protein]-S8-aminomethyldihydrolipoyllysine + Tetrahydrofolate <=> Dihydrolipoylprotein + 5,10-Methylenetetrahydrofolate + Ammonia (R04125, EC 2.1.2.10). Catalysed by glycine cleavage system T protein (aminomethyltransferase): BsLM_2413.
3. Dihydrolipoylprotein <=> Lipoylprotein. Dihydrolipoylprotein + NAD+ <=> Lipoylprotein + NADH + H+ (R03815, EC 1.8.1.4). Catalysed by dihydrolipoyl dehydrogenase: BsLM_2360, BsLM_0845, BsLM_1555.
4. From the substrate of step 2: Glycine + Tetrahydrofolate => Ammonia + 5,10-Methylenetetrahydrofolate. Glycine + Tetrahydrofolate + NAD+ <=> 5,10-Methylenetetrahydrofolate + Ammonia + CO2 + NADH + H+ (R01221, EC 1.4.1.27). Catalysed by glycine cleavage system P protein (glycine dehydrogenase) subunit 1: BsLM_2412; glycine cleavage system P protein (glycine dehydrogenase) subunit 2: BsLM_2411; dihydrolipoyl dehydrogenase: BsLM_2360, BsLM_0845, BsLM_1555; glycine cleavage system T protein (aminomethyltransferase): BsLM_2413; glycine cleavage system H protein: BsLM_3281.

Reaction sequence 3
1. Octanoyl-[acp] => [Glycine cleavage system H]-N6-octanoyl-L-lysine. Octanoyl-[acp] + Glycine cleavage system H <=> [Glycine cleavage system H]-N6-octanoyl-L-lysine + Acyl-carrier protein (R12428, EC 2.3.1.181). Catalysed by lipoyl(octanoyl) transferase: BsLM_2409.
2. [Glycine cleavage system H]-N6-octanoyl-L-lysine => Dihydrolipoylprotein. [Glycine cleavage system H]-N6-octanoyl-L-lysine + [Fe-S] cluster scaffold protein carrying a [4Fe-4S]2+ cluster + 2 S-Adenosyl-L-methionine + 2 Reduced [2Fe-2S] ferredoxin + 8 H+ <=> Dihydrolipoylprotein + [Fe-S] cluster scaffold protein + 2 Hydrogen sulfide + 4 Fe2+ + 2 L-Methionine + 2 5'-Deoxyadenosine + 2 Oxidized [2Fe-2S] ferredoxin (R12424, EC 2.8.1.8). Catalysed by lipoyl synthase: BsLM_3229.
3. Dihydrolipoylprotein => Enzyme N6-(dihydrolipoyl)lysine. Dihydrolipoylprotein + Lipoyl-carrier protein E2 <=> Glycine cleavage system H + Enzyme N6-(dihydrolipoyl)lysine (R12432, EC 2.3.1.204). Catalysed by lipoyl-[GcvH]:protein N-lipoyltransferase: BsLM_3794.

Further reactions
- [Lipoyl-carrier protein E2]-N6-octanoyl-L-lysine => Enzyme N6-(dihydrolipoyl)lysine. [Lipoyl-carrier protein E2]-N6-octanoyl-L-lysine + [Fe-S] cluster scaffold protein carrying a [4Fe-4S]2+ cluster + 2 S-Adenosyl-L-methionine + 2 Reduced [2Fe-2S] ferredoxin + 8 H+ <=> Enzyme N6-(dihydrolipoyl)lysine + [Fe-S] cluster scaffold protein + 2 Hydrogen sulfide + 4 Fe2+ + 2 L-Methionine + 2 5'-Deoxyadenosine + 2 Oxidized [2Fe-2S] ferredoxin (R12423, EC 2.8.1.8). Catalysed by lipoyl synthase: BsLM_3229.
- Links Enzyme N6-(dihydrolipoyl)lysine + 2-Methylpropanoyl-CoA and [Dihydrolipoyllysine-residue (2-methylpropanoyl)transferase] S-(2-methylpropanoyl)dihydrolipoyllysine. 2-Methylpropanoyl-CoA + Enzyme N6-(dihydrolipoyl)lysine <=> CoA + [Dihydrolipoyllysine-residue (2-methylpropanoyl)transferase] S-(2-methylpropanoyl)dihydrolipoyllysine (R02662, EC 2.3.1.168). Catalysed by 2-oxoisovalerate dehydrogenase E2 component (dihydrolipoyl transacylase): BsLM_2357.
- Links Enzyme N6-(dihydrolipoyl)lysine + (S)-2-Methylbutanoyl-CoA and [Dihydrolipoyllysine-residue (2-methylpropanoyl)transferase] S-(2-methylbutanoyl)dihydrolipoyllysine. (S)-2-Methylbutanoyl-CoA + Enzyme N6-(dihydrolipoyl)lysine <=> CoA + [Dihydrolipoyllysine-residue (2-methylpropanoyl)transferase] S-(2-methylbutanoyl)dihydrolipoyllysine (R03174, EC 2.3.1.168). Catalysed by 2-oxoisovalerate dehydrogenase E2 component (dihydrolipoyl transacylase): BsLM_2357.
- Links Enzyme N6-(dihydrolipoyl)lysine + 3-Methylbutanoyl-CoA and [Dihydrolipoyllysine-residue (2-methylpropanoyl)transferase] S-(3-methylbutanoyl)dihydrolipoyllysine. 3-Methylbutanoyl-CoA + Enzyme N6-(dihydrolipoyl)lysine <=> CoA + [Dihydrolipoyllysine-residue (2-methylpropanoyl)transferase] S-(3-methylbutanoyl)dihydrolipoyllysine (R04097, EC 2.3.1.168). Catalysed by 2-oxoisovalerate dehydrogenase E2 component (dihydrolipoyl transacylase): BsLM_2357.
- 2-Oxoglutarate + Thiamin diphosphate => 3-Carboxy-1-hydroxypropyl-ThPP. 2-Oxoglutarate + Thiamin diphosphate <=> 3-Carboxy-1-hydroxypropyl-ThPP + CO2 (R00621, EC 1.2.4.2). Catalysed by 2-oxoglutarate dehydrogenase E1 component: BsLM_2059.
- 3-Carboxy-1-hydroxypropyl-ThPP + Enzyme N6-(lipoyl)lysine <=> [Dihydrolipoyllysine-residue succinyltransferase] S-succinyldihydrolipoyllysine + Thiamin diphosphate (R03316, EC 1.2.4.2). Catalysed by 2-oxoglutarate dehydrogenase E1 component: BsLM_2059.
- Links Thiamin diphosphate + 3-Methyl-2-oxobutanoic acid and 2-Methyl-1-hydroxypropyl-ThPP. 3-Methyl-2-oxobutanoic acid + Thiamin diphosphate <=> 2-Methyl-1-hydroxypropyl-ThPP + CO2 (R07599, EC 1.2.4.4). Catalysed by 2-oxoisovalerate dehydrogenase E1 component subunit alpha: BsLM_2359; 2-oxoisovalerate dehydrogenase E1 component subunit beta: BsLM_2358.
- Links 2-Methyl-1-hydroxypropyl-ThPP + Enzyme N6-(lipoyl)lysine and Thiamin diphosphate + [Dihydrolipoyllysine-residue (2-methylpropanoyl)transferase] S-(2-methylpropanoyl)dihydrolipoyllysine. 2-Methyl-1-hydroxypropyl-ThPP + Enzyme N6-(lipoyl)lysine <=> [Dihydrolipoyllysine-residue (2-methylpropanoyl)transferase] S-(2-methylpropanoyl)dihydrolipoyllysine + Thiamin diphosphate (R07600, EC 1.2.4.4). Catalysed by 2-oxoisovalerate dehydrogenase E1 component subunit alpha: BsLM_2359; 2-oxoisovalerate dehydrogenase E1 component subunit beta: BsLM_2358.
- Links Thiamin diphosphate + 4-Methyl-2-oxopentanoate and 3-Methyl-1-hydroxybutyl-ThPP. 4-Methyl-2-oxopentanoate + Thiamin diphosphate <=> 3-Methyl-1-hydroxybutyl-ThPP + CO2 (R07601, EC 1.2.4.4). Catalysed by 2-oxoisovalerate dehydrogenase E1 component subunit alpha: BsLM_2359; 2-oxoisovalerate dehydrogenase E1 component subunit beta: BsLM_2358.
- Links 3-Methyl-1-hydroxybutyl-ThPP + Enzyme N6-(lipoyl)lysine and Thiamin diphosphate + [Dihydrolipoyllysine-residue (2-methylpropanoyl)transferase] S-(3-methylbutanoyl)dihydrolipoyllysine. 3-Methyl-1-hydroxybutyl-ThPP + Enzyme N6-(lipoyl)lysine <=> [Dihydrolipoyllysine-residue (2-methylpropanoyl)transferase] S-(3-methylbutanoyl)dihydrolipoyllysine + Thiamin diphosphate (R07602, EC 1.2.4.4). Catalysed by 2-oxoisovalerate dehydrogenase E1 component subunit alpha: BsLM_2359; 2-oxoisovalerate dehydrogenase E1 component subunit beta: BsLM_2358.
- Links Thiamin diphosphate + (S)-3-Methyl-2-oxopentanoic acid and 2-Methyl-1-hydroxybutyl-ThPP. (S)-3-Methyl-2-oxopentanoic acid + Thiamin diphosphate <=> 2-Methyl-1-hydroxybutyl-ThPP + CO2 (R07603, EC 1.2.4.4). Catalysed by 2-oxoisovalerate dehydrogenase E1 component subunit alpha: BsLM_2359; 2-oxoisovalerate dehydrogenase E1 component subunit beta: BsLM_2358.
- Links 2-Methyl-1-hydroxybutyl-ThPP + Enzyme N6-(lipoyl)lysine and Thiamin diphosphate + [Dihydrolipoyllysine-residue (2-methylpropanoyl)transferase] S-(2-methylbutanoyl)dihydrolipoyllysine. 2-Methyl-1-hydroxybutyl-ThPP + Enzyme N6-(lipoyl)lysine <=> [Dihydrolipoyllysine-residue (2-methylpropanoyl)transferase] S-(2-methylbutanoyl)dihydrolipoyllysine + Thiamin diphosphate (R07604, EC 1.2.4.4). Catalysed by 2-oxoisovalerate dehydrogenase E1 component subunit alpha: BsLM_2359; 2-oxoisovalerate dehydrogenase E1 component subunit beta: BsLM_2358.
- [Dihydrolipoyllysine-residue succinyltransferase] S-glutaryldihydrolipoyllysine => Enzyme N6-(dihydrolipoyl)lysine + Glutaryl-CoA. Glutaryl-CoA + Enzyme N6-(dihydrolipoyl)lysine <=> CoA + [Dihydrolipoyllysine-residue succinyltransferase] S-glutaryldihydrolipoyllysine (R02571, EC 2.3.1.61). Catalysed by 2-oxoglutarate dehydrogenase E2 component (dihydrolipoamide succinyltransferase): BsLM_2058.
- [Dihydrolipoyllysine-residue succinyltransferase] S-succinyldihydrolipoyllysine => Succinyl-CoA + Enzyme N6-(dihydrolipoyl)lysine. Succinyl-CoA + Enzyme N6-(dihydrolipoyl)lysine <=> CoA + [Dihydrolipoyllysine-residue succinyltransferase] S-succinyldihydrolipoyllysine (R02570, EC 2.3.1.61). Catalysed by 2-oxoglutarate dehydrogenase E2 component (dihydrolipoamide succinyltransferase): BsLM_2058.
- (R)-Lipoate => Lipoyl-AMP. ATP + (R)-Lipoate <=> Diphosphate + Lipoyl-AMP (R07770, EC 6.3.1.20). Catalysed by lipoate---protein ligase: BsLM_1067.
- Octanoic acid => [Lipoyl-carrier protein E2]-N6-octanoyl-L-lysine. ATP + Octanoic acid + Lipoyl-carrier protein E2 <=> [Lipoyl-carrier protein E2]-N6-octanoyl-L-lysine + AMP + Diphosphate (R12429, EC 6.3.1.20). Catalysed by lipoate---protein ligase: BsLM_1067.
- (R)-Lipoate => Lipoylprotein. ATP + (R)-Lipoate + Glycine cleavage system H <=> Lipoylprotein + AMP + Diphosphate (R12433, EC 6.3.1.20). Catalysed by lipoate---protein ligase: BsLM_1067.
- Dihydrolipoate => Dihydrolipoyl-AMP. ATP + Dihydrolipoate <=> Dihydrolipoyl-AMP + Diphosphate (R12434). Catalysed by lipoate---protein ligase: BsLM_1067.
- (R)-Lipoate => Enzyme N6-(lipoyl)lysine. ATP + (R)-Lipoate + Lipoyl-carrier protein E2 <=> Enzyme N6-(lipoyl)lysine + AMP + Diphosphate (R12449, EC 6.3.1.20). Catalysed by lipoate---protein ligase: BsLM_1067.

The pathway described above: Lipoic acid metabolism - Bacillus sp. LM 4-2
KEGG pathway balm00785
Class: Metabolism > Metabolism of cofactors and vitamins

Modules complete in this genome
- Glycine cleavage system (M00621)
- Pyruvate oxidation, pyruvate => acetyl-CoA (M00307)
- Lipoic acid biosynthesis, animals and bacteria, octanoyl-ACP => dihydrolipoyl-H => dihydrolipoyl-E2 (M00883)
